Pathway: Arginine and proline metabolism - Bacillus cereus 03BB102
KEGG pathway bcx00330
Organism: Bacillus cereus 03BB102 (Prokaryotes > Bacteria > Bacilli > Bacillus)
Derived from the reference map by orthology, which does not show that the pathway is active here.
Class: Metabolism > Amino acid metabolism

Polyamine biosynthesis, arginine => agmatine => putrescine => spermidine (module M00133, complete in this genome):
Step 1: L-Arginine => Agmatine. L-Arginine <=> Agmatine + CO2 (R00566, EC 4.1.1.19). Catalysed by arginine decarboxylase: speA (BCA_4067).
Step 2: Agmatine => Putrescine. Agmatine + H2O <=> Putrescine + Urea (R01157, EC 3.5.3.11). Catalysed by agmatinase: BCA_5519.
Step 3: New starting compound: S-Adenosyl-L-methionine => S-Adenosylmethioninamine. S-Adenosyl-L-methionine + H+ <=> S-Adenosylmethioninamine + CO2 (R00178, EC 4.1.1.50). Catalysed by S-adenosylmethionine decarboxylase: speD2 (BCA_5342), speD1 (BCA_4691).
Step 4: S-Adenosylmethioninamine + Putrescine => Spermidine. S-Adenosylmethioninamine + Putrescine <=> 5'-Methylthioadenosine + Spermidine (R01920, EC 2.5.1.16). Catalysed by spermidine synthase: BCA_5341, speE (BCA_5520).

Proline metabolism (module M00972, complete in this genome):
Step 1: L-Ornithine <=> L-Glutamate 5-semialdehyde. L-Ornithine + 2-Oxoglutarate <=> L-Glutamate 5-semialdehyde + L-Glutamate (R00667, EC 2.6.1.13). Catalysed by ornithine--oxo-acid transaminase: rocD (BCA_1193).
Step 2: L-Glutamate 5-semialdehyde <=> (S)-1-Pyrroline-5-carboxylate. L-Glutamate 5-semialdehyde <=> (S)-1-Pyrroline-5-carboxylate + H2O (R03314). Non-enzymatic.
Step 3: (S)-1-Pyrroline-5-carboxylate <=> L-Proline. L-Proline + NAD+ <=> (S)-1-Pyrroline-5-carboxylate + NADH + H+ (R01248, EC 1.5.1.2). Catalysed by pyrroline-5-carboxylate reductase: proC3 (BCA_4249), BCA_0243, proC1 (BCA_3065). Alternatively: L-Proline + NADP+ <=> (S)-1-Pyrroline-5-carboxylate + NADPH + H+ (R01251, EC 1.5.1.2). Catalysed by pyrroline-5-carboxylate reductase: proC3, BCA_0243, proC1.
Step 4: L-Proline => (S)-1-Pyrroline-5-carboxylate. L-Proline + Quinone <=> (S)-1-Pyrroline-5-carboxylate + Hydroquinone (R01253, EC 1.5.5.2). Catalysed by proline dehydrogenase: BCA_5157.

Proline biosynthesis, glutamate => proline (module M00015, complete in this genome):
Step 1: L-Glutamate => L-Glutamyl 5-phosphate. ATP + L-Glutamate <=> ADP + L-Glutamyl 5-phosphate (R00239, EC 2.7.2.11). Catalysed by glutamate 5-kinase: proB (BCA_3064).
Step 2: L-Glutamyl 5-phosphate => L-Glutamate 5-semialdehyde. L-Glutamate 5-semialdehyde + Orthophosphate + NADP+ <=> L-Glutamyl 5-phosphate + NADPH + H+ (R03313, EC 1.2.1.41). Catalysed by glutamate-5-semialdehyde dehydrogenase: proA (BCA_3063).
Step 3: L-Glutamate 5-semialdehyde <=> (S)-1-Pyrroline-5-carboxylate. L-Glutamate 5-semialdehyde <=> (S)-1-Pyrroline-5-carboxylate + H2O (R03314). Non-enzymatic.
Step 4: (S)-1-Pyrroline-5-carboxylate <=> L-Proline. Reaction R01251 (proC3, BCA_0243, proC1), as in step 3 of module M00972.

GABA biosynthesis, eukaryotes, putrescine => GABA (module M00135, complete in this genome):
Step 1: Putrescine => N-Acetylputrescine. Reaction R01156. No gene is listed for this step.
Step 2: N-Acetylputrescine => N4-Acetylaminobutanal. N-Acetylputrescine + H2O + Oxygen <=> N4-Acetylaminobutanal + Ammonia + Hydrogen peroxide (R04025, EC 1.4.3.4). Catalysed by monoamine oxidase: BCA_2099, BCA_1990.
Step 3: N4-Acetylaminobutanal => 4-Acetamidobutanoate. N4-Acetylaminobutanal + NAD+ + H2O <=> 4-Acetamidobutanoate + NADH + H+ (R05050, EC 1.2.1.3). Catalysed by aldehyde dehydrogenase (NAD+): dhaS (BCA_3648), BCA_1336, BCA_2912.
Step 4: 4-Acetamidobutanoate => 4-Aminobutanoate. Reaction R01987. No gene is listed for this step.

Further reactions:
L-Glutamate 5-semialdehyde => L-Glutamate. L-Glutamate 5-semialdehyde + NADP+ + H2O <=> L-Glutamate + NADPH + H+ (R13148, EC 1.2.1.88). Catalysed by 1-pyrroline-5-carboxylate dehydrogenase: BCA_0382.
L-Arginine => L-Ornithine. L-Arginine + H2O <=> L-Ornithine + Urea (R00551, EC 3.5.3.1). Catalysed by arginase: rocF (BCA_0196).
N(omega)-Hydroxyarginine => Nitric oxide. 2 N(omega)-Hydroxyarginine + Reduced flavodoxin + 2 Oxygen <=> 2 L-Citrulline + 2 Nitric oxide + Oxidized flavodoxin + 2 H2O (R11713, EC 1.14.14.47). Catalysed by nitric-oxide synthase, bacterial: nos (BCA_5597).
4-Guanidinobutanamide => 4-Guanidinobutanoate. 4-Guanidinobutanamide + H2O <=> 4-Guanidinobutanoate + Ammonia (R03180, EC 3.5.1.4). Catalysed by amidase: BCA_2685, BCA_2142, BCA_1987.
L-Arginine => N(omega)-Hydroxyarginine. 2 L-Arginine + 2 Reduced flavodoxin + 2 Oxygen <=> 2 N(omega)-Hydroxyarginine + 2 Oxidized flavodoxin + 2 H2O (R11712, EC 1.14.14.47). Catalysed by nitric-oxide synthase, bacterial: nos.
4-Aminobutyraldehyde => 4-Aminobutanoate. 4-Aminobutyraldehyde + NADP+ + H2O <=> 4-Aminobutanoate + NADPH + H+ (R01986, EC 1.2.1.3). Catalysed by aldehyde dehydrogenase (NAD+): dhaS, BCA_1336, BCA_2912.
4-Aminobutyraldehyde => 4-Aminobutanoate. 4-Aminobutyraldehyde + NAD+ + H2O <=> 4-Aminobutanoate + NADH + H+ (R02549, EC 1.2.1.3). Catalysed by aldehyde dehydrogenase (NAD+): dhaS, BCA_1336, BCA_2912.
Putrescine => N-Acetylputrescine. Acetyl-CoA + Putrescine <=> CoA + N-Acetylputrescine (R01154, EC 2.3.1.57). Catalysed by diamine N-acetyltransferase: BCA_2764, BCA_2103, speG (BCA_5227).
L-Glutamate 5-semialdehyde => L-Glutamate. L-Glutamate 5-semialdehyde + NAD+ + H2O <=> L-Glutamate + NADH + H+ (R00245, EC 1.2.1.88). Catalysed by 1-pyrroline-5-carboxylate dehydrogenase: BCA_0382.
(S)-1-Pyrroline-5-carboxylate => L-Glutamate. (S)-1-Pyrroline-5-carboxylate + NAD+ + 2 H2O <=> L-Glutamate + NADH + H+ (R00707, EC 1.2.1.88). Catalysed by 1-pyrroline-5-carboxylate dehydrogenase: BCA_0382.
L-Proline => Hydroxyproline. L-Proline + 2-Oxoglutarate + Oxygen <=> Hydroxyproline + Succinate + CO2 (R01252, EC 1.14.11.2). Catalysed by prolyl 4-hydroxylase: BCA_4345.
L-1-Pyrroline-3-hydroxy-5-carboxylate => Hydroxyproline. Hydroxyproline + NAD+ <=> L-1-Pyrroline-3-hydroxy-5-carboxylate + NADH + H+ (R03291, EC 1.5.1.2). Catalysed by pyrroline-5-carboxylate reductase: proC3, BCA_0243, proC1.
L-1-Pyrroline-3-hydroxy-5-carboxylate => Hydroxyproline. Hydroxyproline + NADP+ <=> L-1-Pyrroline-3-hydroxy-5-carboxylate + NADPH + H+ (R03293, EC 1.5.1.2). Catalysed by pyrroline-5-carboxylate reductase: proC3, BCA_0243, proC1.
L-4-Hydroxyglutamate semialdehyde => L-erythro-4-Hydroxyglutamate. L-erythro-4-Hydroxyglutamate + NADH + H+ <=> L-4-Hydroxyglutamate semialdehyde + NAD+ + H2O (R05051, EC 1.2.1.88). Catalysed by 1-pyrroline-5-carboxylate dehydrogenase: BCA_0382.
L-erythro-4-Hydroxyglutamate => (4R)-4-Hydroxy-2-oxoglutarate. L-erythro-4-Hydroxyglutamate + 2-Oxoglutarate <=> (4R)-4-Hydroxy-2-oxoglutarate + L-Glutamate (R05052, EC 2.6.1.1). Catalysed by aspartate aminotransferase: aspB (BCA_1604).
L-erythro-4-Hydroxyglutamate => (4R)-4-Hydroxy-2-oxoglutarate. D-Aspartate + (4R)-4-Hydroxy-2-oxoglutarate <=> Oxaloacetate + L-erythro-4-Hydroxyglutamate (R05053, EC 2.6.1.21). Catalysed by D-alanine transaminase: dat1 (BCA_2339), dat2 (BCA_5371).
L-1-Pyrroline-3-hydroxy-5-carboxylate => L-erythro-4-Hydroxyglutamate. L-1-Pyrroline-3-hydroxy-5-carboxylate + NAD+ + 2 H2O <=> L-erythro-4-Hydroxyglutamate + NADH + H+ (R04444, EC 1.2.1.88). Catalysed by 1-pyrroline-5-carboxylate dehydrogenase: BCA_0382.
L-1-Pyrroline-3-hydroxy-5-carboxylate => L-erythro-4-Hydroxyglutamate. L-1-Pyrroline-3-hydroxy-5-carboxylate + NADP+ + 2 H2O <=> L-erythro-4-Hydroxyglutamate + NADPH + H+ (R04445, EC 1.2.1.88). Catalysed by 1-pyrroline-5-carboxylate dehydrogenase: BCA_0382.
L-Proline <=> D-Proline (R01255, EC 5.1.1.4). Catalysed by proline racemase: BCA_0952, BCA_2915.
Peptide => L-Proline. Peptide + H2O <=> L-Proline + Peptide (R00135, EC 3.4.11.5). Catalysed by proline iminopeptidase: BCA_1946, BCA_4784, BCA_2301, BCA_2775.

Modules complete in this genome:
Polyamine biosynthesis, arginine => agmatine => putrescine => spermidine (M00133)
GABA biosynthesis, eukaryotes, putrescine => GABA (M00135)
Proline biosynthesis, glutamate => proline (M00015)
Proline degradation, proline => glutamate (M00970)
Proline metabolism (M00972)
